Cardiolipin Biosynthesis CL(22:6(4Z,7Z,10Z,13Z,16Z,19Z)/14:0/18:1(9Z)/14:0) (SMP0308716)

Organism: Mus musculus
Category: Metabolite Pathway / Metabolic

Reactions among these elements
1. Dihydroxyacetone phosphate + NADH => Glycerol 3-phosphate + NAD; catalyst: Glycerol-3-phosphate dehydrogenase [NAD(+)], cytoplasmic (Gpd1)
2. Docosahexaenoyl-CoA + Glycerol 3-phosphate => Coenzyme A + LysoPA(22:6(4Z,7Z,10Z,13Z,16Z,19Z)/0:0); catalyst: Glycerol-3-phosphate acyltransferase (Gpam)

Proteins
Glycerol-3-phosphate dehydrogenase [NAD(+)], cytoplasmic (Gpd1, P13707); Glycerol-3-phosphate dehydrogenase [NAD(+)], cytoplasmic (Gpd1, Q5DTS5); 1-Acyl-sn-glycerol-3-phosphate acyltransferase epsilon (Agpat5, Q9D1E8); 1-acyl-sn-glycerol-3-phosphate acyltransferase epsilon (Agpat5, Q8CGN6); Phosphatidate cytidylyltransferase 2 (Cds2, Q99L43); Phosphatidate cytidylyltransferase 2 (Cds2, Q6NSU1); CDP-diacylglycerol--glycerol-3-phosphate 3-phosphatidyltransferase, mitochondrial (Pgs1, Q8BHF7); CDP-diacylglycerol--glycerol-3-phosphate 3-phosphatidyltransferase, mitochondrial (Pgs1, Q8R4R7); Phosphatidylglycerophosphatase and protein-tyrosine phosphatase 1 (Ptpmt1, Q66GT5); Phosphatidylglycerophosphatase and protein-tyrosine phosphatase 1 (Ptpmt1, Q9D622); Glycerol-3-phosphate acyltransferase; Cardiolipin synthase

Genes in the diagram
Gpam, Crls1

Metabolites
CDP-DG(18:1(9Z)/14:0); Coenzyme A; Cytidine monophosphate; Cytidine triphosphate; Dihydroxyacetone phosphate; Docosahexaenoyl-CoA; Glycerol 3-phosphate; Hydrogen Ion; LysoPA(22:6(4Z,7Z,10Z,13Z,16Z,19Z)/0:0); NAD; NADH; PA(22:6(4Z,7Z,10Z,13Z,16Z,19Z)/14:0); PG(16:0/16:0); Phosphate; Pyrophosphate; Tetradecanoyl-CoA ; Water

Description
Cardiolipin (CL) is an important component of the inner mitochondrial membrane where it constitutes about 20% of the total lipid composition. It is essential for the optimal function of numerous enzymes that are involved in mitochondrial energy metabolism (Wikipedia). Cardiolipin biosynthesis occurs mainly in the mitochondria, but there also exists an alternative synthesis route for CDP-diacylglycerol that takes place in the endoplasmic reticulum. This second route may supplement this pathway. All membrane-localized enzymes are coloured dark green in the image. First, dihydroxyacetone phosphate (or glycerone phosphate) from glycolysis is used by the cytosolic enzyme glycerol-3-phosphate dehydrogenase [NAD(+)] to synthesize sn-glycerol 3-phosphate. Second, the mitochondrial outer membrane enzyme glycerol-3-phosphate acyltransferase esterifies an acyl-group to the sn-1 position of sn-glycerol 3-phosphate to form 1-acyl-sn-glycerol 3-phosphate (lysophosphatidic acid or LPA). Third, the enzyme 1-acyl-sn-glycerol-3-phosphate acyltransferase converts LPA into phosphatidic acid (PA or 1,2-diacyl-sn-glycerol 3-phosphate) by esterifying an acyl-group to the sn-2 position of the glycerol backbone. PA is then transferred to the inner mitochondrial membrane to continue cardiolipin synthesis. Fourth, magnesium-dependent phosphatidate cytidylyltransferase catalyzes the conversion of PA into CDP-diacylglycerol. Fifth, CDP-diacylglycerol--glycerol-3-phosphate 3-phosphatidyltransferase synthesizes phosphatidylglycerophosphate (PGP). Sixth, phosphatidylglycerophosphatase and protein-tyrosine phosphatase dephosphorylates PGP to form phosphatidylglycerol (PG). Last, cardiolipin synthase catalyzes the synthesis of cardiolipin by transferring a phosphatidyl group from a second CDP-diacylglycerol to PG. It requires a divalent metal cation cofactor.

References
PMID 3027100, PMID 3755721, PMID 3015943, PMID 1721057, PMID 16682971, PMID 16141072